Cyanoamino acid metabolism - Serratia sp. JSRIV001
KEGG pathway serv00460
Organism: Serratia sp. JSRIV001 (Prokaryotes > Bacteria > Enterobacteria > Serratia)
Genes are placed on KEGG's reference pathway by orthology. The organism may not use every step.
Only part of this genome's gene assignments is listed here.
Class: Metabolism > Metabolism of other amino acids

## Reactions
- L-Asparagine => L-Aspartate. L-Asparagine + H2O <=> L-Aspartate + Ammonia (R00485, EC 3.5.1.1). Catalysed by L-asparaginase: ansB (KGP17_09550), ansA (KGP17_14190).
- 3-Cyano-L-alanine => gamma-Glutamyl-beta-cyanoalanine. 3-Cyano-L-alanine + L-Glutamate <=> gamma-Glutamyl-beta-cyanoalanine + H2O (R03970, EC 2.3.2.2). Catalysed by gamma-glutamyltranspeptidase / glutathione hydrolase: ggt (KGP17_05995).
- 3-Aminopropiononitrile => gamma-Glutamyl-beta-aminopropiononitrile. 3-Aminopropiononitrile + L-Glutamate <=> gamma-Glutamyl-beta-aminopropiononitrile + H2O (R03971, EC 2.3.2.2). Catalysed by gamma-glutamyltranspeptidase / glutathione hydrolase: ggt.
- Dhurrin => (S)-4-Hydroxymandelonitrile. Dhurrin + H2O <=> (S)-4-Hydroxymandelonitrile + beta-D-Glucose (R10035, EC 3.2.1.21). Catalysed by beta-glucosidase: bglX (KGP17_08040).
- Prunasin => Mandelonitrile. Prunasin + H2O <=> Mandelonitrile + D-Glucose (R02558, EC 3.2.1.21). Catalysed by beta-glucosidase: bglX.
- Amygdalin => Prunasin. Prunasin + D-Glucose <=> Amygdalin + H2O (R02985, EC 3.2.1.21). Catalysed by beta-glucosidase: bglX.
- Lotaustralin => (2R)-2-Hydroxy-2-methylbutanenitrile. Lotaustralin + H2O <=> (2R)-2-Hydroxy-2-methylbutanenitrile + beta-D-Glucose (R10039, EC 3.2.1.21). Catalysed by beta-glucosidase: bglX.
- Linamarin => Acetone cyanohydrin. Linamarin + H2O <=> Acetone cyanohydrin + beta-D-Glucose (R10040, EC 3.2.1.21). Catalysed by beta-glucosidase: bglX.
